KBase model GCF_001586215.1: Streptomycin biosynthesis
Organism: Corynebacterium simulans
5 reactions and 4 genes.
The model file names no subsystems; reactions are grouped by the subsystem or pathway that their identifiers have in BiGG, VMH, KEGG or MetaCyc, so a group may be only a fragment of its pathway.

- Glucose-1-phosphate + TTP ⇌ PPi + dTDPglucose in the cytosol. dTTP:alpha-D-glucose-1-phosphate thymidylyltransferase (EC 2.7.7.24), encoded by WM42_RS05330.
- dTDPglucose → H2O + dTDP-4-oxo-6-deoxy-D-glucose in the cytosol. dTDPglucose 4,6-hydro-lyase (EC 4.2.1.46), encoded by WM42_RS05320.
- dTDP-4-oxo-6-deoxy-D-glucose ⇌ dTDP-4-oxo-L-rhamnose in the cytosol. dTDP-4-dehydro-6-deoxy-D-glucose 3,5-epimerase (EC 5.1.3.13), encoded by WM42_RS05325.
- NADP + dTDP-rhamnose ⇌ NADPH + H+ + dTDP-4-oxo-L-rhamnose in the cytosol. dTDP-6-deoxy-L-mannose:NADP+ 4-oxidoreductase (EC 1.1.1.133), encoded by WM42_RS05325.
- H2O + Inositol 3-phosphate → Phosphate + L-Inositol in the cytosol. 1D-myo-Inositol 3-phosphate phosphohydrolase (EC 3.1.3.25), encoded by WM42_RS12280.